One subsystem of 2576376.3 (emmamglass/PATHGENN), a genome-scale metabolic model of Streptococcus sp. 1643: 20 reactions and 2 genes.
The model file names no subsystems; reactions are grouped by the subsystem or pathway that their identifiers have in BiGG, VMH, KEGG or MetaCyc, so a group may be only a fragment of its pathway.
Identifiers like sar:SAR0971 are KEGG genes, often of other species, which seem to stand in for this genome's matching genes.

- 2,3-Epoxyaflatoxin B1 + GSH <=> Aflatoxin B1exo-8,9-epoxide-GSH in the cytosol. glutathione-S-transferase (EC 2.5.1.18), encoded by sar:SAR0971.
- 2,2-Dichlorooxirane + GSH <=> 2-(S-Glutathionyl)acetyl chloride + H+ + Cl- in the cytosol. 1,1-Dichloroethylene-Epoxide:Glutathione S-(Chloroepoxyethyl)Transferase [2-(S-Glutathionyl)Acetyl-Chloride-Forming] (EC 2.5.1.18), encoded by sar:SAR0971.
- TCE + GSH <=> DCVG + H+ + Cl- in the cytosol. Trichloroethene:Glutathione S-(1,2-Dichlorovinyl)Transferase (EC 2.5.1.18), encoded by sar:SAR0971.
- GSH + 2-(S-Glutathionyl)acetyl chloride <=> 2-(S-Glutathionyl)acetyl glutathione + H+ + Cl- in the cytosol. 2-(S-Glutathionyl)Acetyl-Chloride:Glutathione 2-(S-Glutathionyl)Acetyltransferase (EC 2.5.1.18), encoded by sar:SAR0971.
- Chloroacetyl chloride + GSH <=> S-(2-Chloroacetyl)glutathione + H+ + Cl- in the cytosol. Chloroacetyl-Chloride:Glutathione S-Chloroacetyltransferase (EC 2.5.1.18), encoded by sar:SAR0971.
- 1-Nitronaphthalene-5,6-oxide + GSH <=> 1-Nitro-5-hydroxy-6-glutathionyl-5,6-dihydronaphthalene in the cytosol. 1-Nitro-5-Hydroxy-6-Glutathionyl-5,6-Dihydronaphthalene Glutathione-Lyase (Epoxide-Forming) (EC 2.5.1.18), encoded by sar:SAR0971.
- 1-Nitronaphthalene-7,8-oxide + GSH <=> 1-Nitro-7-hydroxy-8-glutathionyl-7,8-dihydronaphthalene in the cytosol. 1-Nitro-7-Hydroxy-8-Glutathionyl-7,8-Dihydronaphthalene Glutathione-Lyase (Epoxide-Forming) (EC 2.5.1.18), encoded by sar:SAR0971.
- Bromobenzene-2,3-oxide + GSH <=> 2,3-Dihydro-2-S-glutathionyl-3-hydroxy bromobenzene in the cytosol. 2,3-Dihydro-2-S-Glutathionyl-3-Hydroxy Bromobenzene Glutathione-Lyase (Epoxide-Forming) (EC 2.5.1.18), encoded by sar:SAR0971.
- Benzo[a]pyrene-cis-7,8-dihydrodiol + GSH <=> 7,8-Dihydro-7-hydroxy-8-S-glutathionyl-benzo[a]pyrene + H2O in the cytosol. 7,8-dihydro-7-hydroxy-8-S-glutathionyl-benzo[a]pyrene hydrolase (EC 2.5.1.18), encoded by sar:SAR0971.
- (1S,2R)-Naphthalene epoxide + GSH <=> (1S)-Hydroxy-(2S)-glutathionyl-1,2-dihydronaphthalene in the cytosol. (1S)-Hydroxy-(2S)-Glutathionyl-1,2-Dihydronaphthalene Glutathione-Lyase (Epoxide-Forming) (EC 2.5.1.18), encoded by sar:SAR0971.
- 2,2-Dichloroacetaldehyde + GSH <=> S-(2,2-Dichloro-1-hydroxy)ethyl glutathione in the cytosol. S-(2,2-Dichloro-1-Hydroxy)Ethyl-Glutathione 2,2-Dichloroacetaldehyde-Lyase (Glutathione-Forming) (EC 2.5.1.18), encoded by sar:SAR0971.
- Benzo[a]pyrene-4,5-oxide + GSH <=> 4,5-Dihydro-4-hydroxy-5-S-glutathionyl-benzo[a]pyrene in the cytosol. 4,5-Dihydro-4-Hydroxy-5-S-Glutathionyl-Benzo[A]Pyrene Glutathione-Lyase (Epoxide-Forming) (EC 2.5.1.18), encoded by sar:SAR0971.
- 2-Bromoacetaldehyde + GSH <=> HBr + S-(Formylmethyl)glutathione + H+ in the cytosol. 2-Bromoacetaldehyde:Glutathione S-(Formylmethyl)Transferase (EC 2.5.1.18), encoded by sar:SAR0971.
- 1,2-Dibromoethane + GSH <=> Glutathione episulfonium ion + H+ + 2 HBr in the cytosol. 1,2-Dibromoethane:Glutathione Ethylenetransferase (EC 2.5.1.18), encoded by sar:SAR0971.
- GSH + (1S,2R)-Naphthalene epoxide <=> (1R)-Glutathionyl-(2R)-hydroxy-1,2-dihydronaphthalene in the cytosol. (1R)-Glutathionyl-(2R)-Hydroxy-1,2-Dihydronaphthalene Glutathione-Lyase (Epoxide-Forming) (EC 2.5.1.18), encoded by sar:SAR0971.
- Bromobenzene-3,4-oxide + GSH <=> 3,4-Dihydro-3-hydroxy-4-S-glutathionyl bromobenzene in the cytosol. 3,4-Dihydro-3-Hydroxy-4-S-Glutathionyl Bromobenzene Glutathione-Lyase (Epoxide-Forming) (EC 2.5.1.18), encoded by sar:SAR0971.
- GSH + 1-Nitronaphthalene-5,6-oxide <=> 1-Nitro-5-glutathionyl-6-hydroxy-5,6-dihydronaphthalene in the cytosol. 1-Nitro-5-Glutathionyl-6-Hydroxy-5,6-Dihydronaphthalene Glutathione-Lyase (Epoxide-Forming) (EC 2.5.1.18), encoded by sar:SAR0971.
- (1R,2S)-Naphthalene epoxide + GSH <=> (1R)-Hydroxy-(2R)-glutathionyl-1,2-dihydronaphthalene in the cytosol. (1R)-Hydroxy-(2R)-Glutathionyl-1,2-Dihydronaphthalene Glutathione-Lyase (Epoxide-Forming) (EC 2.5.1.18), encoded by sar:SAR0971.
- GSH + 1-Nitronaphthalene-7,8-oxide <=> 1-Nitro-7-glutathionyl-8-hydroxy-7,8-dihydronaphthalene in the cytosol. 1-Nitro-7-Glutathionyl-8-Hydroxy-7,8-Dihydronaphthalene Glutathione-Lyase (Epoxide-Forming) (EC 2.5.1.18), encoded by sar:SAR0971.
- Chloral hydrate + NADH + H+ <=> Trichloroethanol + H2O + NAD in the cytosol. Trichloroethanol:NAD+ oxidoreductase (EC 1.1.1.1), encoded by ene:ENT_01630.

Subsystem: Metabolism of xenobiotics by cytochrome P450